AGORA2 Acinetobacter baumannii IS 251: Heme synthesis
Organism: Acinetobacter baumannii IS 251
9 reactions and 8 genes.

1. Ferrochelatase, Cytosol
   Fe2+ + Protoporphyrin -> 2 H+ + Protoheme  (cytosol)
   Genes: ACINIS251_RS22535
   MetaNetX MNXR70157

2. Heme O synthase, EC 2.5.1.-
   Farnesyl diphosphate + H2O + Protoheme -> Heme O + Diphosphate  (cytosol)
   Genes: ACINIS251_RS20750
   MetaNetX MNXR83103

3. glutamate-1-semialdehyde aminotransferase, EC 5.4.3.8
   L-Glutamate 1-semialdehyde <-> 5-Amino-4-oxopentanoate  (cytosol)
   Genes: ACINIS251_RS14105
   MetaNetX MNXR2422

4. Porphobilinogen Synthase, EC 4.2.1.24
   2 5-Amino-4-oxopentanoate -> 2 H2O + H+ + Porphobilinogen  (cytosol)
   Genes: ACINIS251_RS09185
   Rhea 24067; KEGG R00036; MetaNetX MNXR103095

5. Hydroxymethylbilane Synthase, EC 2.5.1.61, 4.3.1.8
   H2O + 4 Porphobilinogen -> Hydroxymethylbilane + 4 Ammonium  (cytosol)
   Genes: ACINIS251_RS12145
   Rhea 13188; KEGG R00084; MetaNetX MNXR100658

6. Uroporphyrinogen-Iii Synthase, EC 4.2.1.75
   Hydroxymethylbilane -> H2O + Uroporphyrinogen III  (cytosol)
   Genes: ACINIS251_RS12140
   KEGG R03165; MetaNetX MNXR105139

7. Uroporphyrinogen Decarboxylase (Uroporphyrinogen Iii), EC 4.1.1.37
   4 H+ + Uroporphyrinogen III -> 4 CO2 + Coproporphyrinogen III  (cytosol)
   Genes: ACINIS251_RS10650
   KEGG R03197; MetaNetX MNXR105140

8. Coproporphyrinogen Oxidase (O2 Required), EC 1.3.3.3
   Coproporphyrinogen III + 2 H+ + O2 -> 2 CO2 + 2 H2O + Protoporphyrinogen IX  (cytosol)
   Genes: ACINIS251_RS15315
   Rhea 18260; KEGG R03220; MetaNetX MNXR96880

9. uroporphyrinogen decarboxylase (uroporphyrinogen I), EC 4.1.1.37
   UroporphyrinogenI + 4 H+ -> 4 CO2 + Coproporphyrinogen I  (cytosol)
   Genes: ACINIS251_RS10650
   MetaNetX MNXR5289